One subsystem of 44275.5 (emmamglass/PATHGENN), a genome-scale metabolic model of Leptospira interrogans serovar Copenhageni: 8 reactions and 8 genes.
The model file names no subsystems; reactions are grouped by the subsystem or pathway that their identifiers have in BiGG, VMH, KEGG or MetaCyc, so a group may be only a fragment of its pathway.
Identifiers like thap:FNC98_11570 are KEGG genes, often of other species, which seem to stand in for this genome's matching genes.

1. Methylamine:L-glutamate N-methyltransferase, EC 2.1.1.21
   Methanamine + L-Glutamate <-> N-Methyl-L-glutamate + NH3  (cytosol)
   Genes: thap:FNC98_11570

2. 5,10-methylenetetrahydromethanopterin:glycine hydroxymethyltransferase, EC 2.1.2.-, 2.1.2.1
   H4MPT + L-Serine <-> 5,10-Methylenetetrahydromethanopterin + H2O + Glycine  (cytosol)
   Genes: lil:LA_1409

3. carbon-monoxide,water:ferredoxin oxidoreductase, EC 1.2.7.4
   CO2 + 3 H+ + Reducedferredoxin <-> CO + H2O + Oxidizedferredoxin  (cytosol)
   Genes: tsl:A3L11_05140

4. Formate dehydrogenase (NADP+), EC 1.17.1.10, 1.2.1.43
   NADP + Formate -> NADPH + CO2  (cytosol)
   Genes: dao:Desac_2111

5. Fructose-Bisphosphate Aldolase, Putative, EC 4.1.2.13
   Glycerone-phosphate + Glyceraldehyde3-phosphate <-> D-fructose-1,6-bisphosphate  (cytosol)
   Genes: lil:LA_1532

6. Phosphofructokinase, EC 2.7.1.11
   ATP + D-fructose-6-phosphate <-> D-fructose-1,6-bisphosphate + ADP + H+  (cytosol)
   Genes: lil:LB_111

7. Fructose-1,6-Bisphosphatase, Putative / D-Fructose-1,6-Bisphosphate 1-Phosphohydrolase, Putative / Fbpase, Putative, EC 3.1.3.11
   H2O + D-fructose-1,6-bisphosphate <-> Phosphate + D-fructose-6-phosphate  (cytosol)
   Genes: lil:LA_2226

8. Coenzyme B:coenzyme M:methanophenazine oxidoreductase, EC 1.8.98.1
   CoM-S-S-CoB + Dihydromethanophenazine <-> HTP + Methanophenazine + CoM  (cytosol)
   Genes: bbd:Belba_1407

Genes: thap:FNC98_11570, lil:LB_111, lil:LA_1409, tsl:A3L11_05140, dao:Desac_2111, lil:LA_2226, lil:LA_1532, bbd:Belba_1407

Subsystem: Methane metabolism